Cardiolipin Biosynthesis CL(i-12:0/13:0/i-19:0/23:0) (SMP0670229)

Organism: Rattus norvegicus
Category: Metabolite Pathway / Metabolic
Propagated by homology from SMP0228270

Description
Cardiolipin (CL) is an important component of the inner mitochondrial membrane where it constitutes about 20% of the total lipid composition. It is essential for the optimal function of numerous enzymes that are involved in mitochondrial energy metabolism (Wikipedia). Cardiolipin biosynthesis occurs mainly in the mitochondria, but there also exists an alternative synthesis route for CDP-diacylglycerol that takes place in the endoplasmic reticulum. This second route may supplement this pathway. All membrane-localized enzymes are coloured dark green in the image. First, dihydroxyacetone phosphate (or glycerone phosphate) from glycolysis is used by the cytosolic enzyme glycerol-3-phosphate dehydrogenase [NAD(+)] to synthesize sn-glycerol 3-phosphate. Second, the mitochondrial outer membrane enzyme glycerol-3-phosphate acyltransferase esterifies an acyl-group to the sn-1 position of sn-glycerol 3-phosphate to form 1-acyl-sn-glycerol 3-phosphate (lysophosphatidic acid or LPA). Third, the enzyme 1-acyl-sn-glycerol-3-phosphate acyltransferase converts LPA into phosphatidic acid (PA or 1,2-diacyl-sn-glycerol 3-phosphate) by esterifying an acyl-group to the sn-2 position of the glycerol backbone. PA is then transferred to the inner mitochondrial membrane to continue cardiolipin synthesis. Fourth, magnesium-dependent phosphatidate cytidylyltransferase catalyzes the conversion of PA into CDP-diacylglycerol. Fifth, CDP-diacylglycerol--glycerol-3-phosphate 3-phosphatidyltransferase synthesizes phosphatidylglycerophosphate (PGP). Sixth, phosphatidylglycerophosphatase and protein-tyrosine phosphatase dephosphorylates PGP to form phosphatidylglycerol (PG). Last, cardiolipin synthase catalyzes the synthesis of cardiolipin by transferring a phosphatidyl group from a second CDP-diacylglycerol to PG. It requires a divalent metal cation cofactor.

References
PMID 15057822, PMID 22673903, PMID 15489334, PMID 15632090